AGORA2 Haemophilus influenzae PittEE: Galactose metabolism
Organism: Haemophilus influenzae PittEE
4 reactions and 4 genes.
Reactions are grouped by the subsystem they have in other AGORA2 strains.

1. Galactokinase, EC 2.7.1.6
   ATP + D-Galactose → ADP + D-galactopyranose 1-phosphate + proton  (cytoplasm)
   Genes: Haemophilus_influenzae_PittEE__.RAST.CDS.1606

2. Galactose-1-Phosphate Uridylyltransferase, EC 2.7.7.10, 2.7.7.64
   D-galactopyranose 1-phosphate + proton + UTP ⇌ Diphosphate + UDP-D-galactose(2-)  (cytoplasm)
   Genes: Haemophilus_influenzae_PittEE__.RAST.CDS.1605

3. UDPglucose 4-Epimerase, EC 5.1.3.2
   UDPglucose ⇌ UDP-D-galactose(2-)  (cytoplasm)
   Genes: Haemophilus_influenzae_PittEE__.RAST.CDS.247

4. UTP-Glucose-1-Phosphate Uridylyltransferase, EC 2.7.7.9
   D-Glucose 1-phosphate + proton + UTP ⇌ Diphosphate + UDPglucose  (cytoplasm)
   Genes: Haemophilus_influenzae_PittEE__.RAST.CDS.1614

Genes: Haemophilus_influenzae_PittEE__.RAST.CDS.1606, Haemophilus_influenzae_PittEE__.RAST.CDS.1605, Haemophilus_influenzae_PittEE__.RAST.CDS.1614, Haemophilus_influenzae_PittEE__.RAST.CDS.247